YL27 (AGStecher/OMM12-Resource): colupulone and cohumulone biosynthesis
Organism: an organism or community that the file does not name
3 reactions and 1 gene.

- ATP + CoA + Acetate => H+ + AMP + PPi + Acetyl-CoA in the cytosol. Acetate:CoA ligase (AMP-forming) (EC 6.2.1.1), encoded by QQR07980_1.
- ATP + Acetate => PPi + Acetyl adenylate in the cytosol. ATP:acetate adenylyltransferase (EC 6.2.1.1), encoded by QQR07980_1.
- CoA + Acetyl adenylate => H+ + AMP + Acetyl-CoA in the cytosol. acetyl adenylate:CoA acetyltransferase (EC 6.2.1.1), encoded by QQR07980_1.